Pyrimidine catabolism in Enterococcus faecalis B2802
Subsystem of AGORA2 Enterococcus faecalis B2802, a genome-scale metabolic model of Enterococcus faecalis B2802, version 2.01. It holds 16 reactions and 12 genes.

reaction | equation | compartment | EC | gene rule | PMID
CSND: Cytosine Deaminase | cytosine + H2O + H+ => Ammonium + uracil | cytosol | 3.5.4.1 | SOM_RS20100 or SOM_RS08470 or SOM_RS20155 or SOM_RS08475 | -
PYNP2r: Pyrimidine-Nucleoside Phosphorylase (Uracil) | phosphate + Uridine <=> alpha-D-Ribose 1-phosphate + uracil | cytosol | 2.4.2.2, 2.4.2.3 | SOM_RS04700 | -
PYNP1r: pyrimidine nucleoside phosphorylase cytosine | cytosine + alpha-D-Ribose 1-phosphate <=> Cytidine + phosphate | cytosol | 2.4.2.2 | SOM_RS04700 | -
CYTD: Cytidine Deaminase | Cytidine + H2O + H+ => Ammonium + Uridine | cytosol | 3.5.4.5 | SOM_RS04710 | -
DCMPDA: DCMP Deaminase | dCMP + H2O + H+ <=> dUMP + Ammonium | cytosol | 3.5.4.12 | SOM_RS14855 | -
NTD1: 5-Nucleotidase (dUMP) | dUMP + H2O => Deoxyuridine + phosphate | cytosol | 3.1.3.5, 3.1.3.89 | SOM_RS04375 | -
DHORDnad: NAD dependent dihydoorotic acid dehydrogenase | (S)-dihydroorotate + NAD+ => H+ + NADH + Orotate | cytosol | - | 1157390.3.1737_11.peg or 1157390.3.1738_10.peg | -
DHPM1: Dihydropyrimidinase (5, 6-Dihydrouracil) | 5,6-dihydrouracil + H2O => N-carbamoyl-beta-alaninate + H+ | cytosol | 3.5.2.2 | SOM_RS15315 | -
DHPM2: Dihydropyrimidinase (Dihydrothymine) | 5,6-dihydrothymine + H2O => 3-Ureidoisobutyrate + H+ | cytosol | 3.5.2.2 | SOM_RS15315 | -
DUTPDP: DUTP Diphosphatase | dUTP + H2O => dUMP + H+ + Diphosphate | cytosol | 3.6.1.-, 3.6.1.23, 3.6.1.9 | SOM_RS04270 | -
MCSNAH1r: 5-Methylcytosine aminohydrolase | 5-Methylcytosine + H2O + H+ => Ammonium + Thymine | cytosol | 3.5.4.1 | SOM_RS08475 or SOM_RS20155 or SOM_RS08470 or SOM_RS20100 | -
NTD2: 5-Nucleotidase (UMP) | H2O + UMP => phosphate + Uridine | cytosol | 3.1.3.5 | SOM_RS04375 | -
NTD3: 5-Nucleotidase (dCMP) | dCMP + H2O => Deoxycytidine + phosphate | cytosol | 3.1.3.5, 3.1.3.89 | SOM_RS04375 | -
DCYTD: Deoxycytidine Deaminase | Deoxycytidine + H2O + H+ => Deoxyuridine + Ammonium | cytosol | 3.5.4.5 | SOM_RS04710 | -
NTD4: 5-Nucleotidase (CMP) | CMP + H2O => Cytidine + phosphate | cytosol | 3.1.3.5, 3.1.3.91 | SOM_RS04375 | -
NTD5: 5-Nucleotidase (dTMP) | dTMP + H2O => phosphate + Thymidine | cytosol | 3.1.3.35, 3.1.3.5, 3.1.3.89 | SOM_RS04375 | -